Pathway: Cobalamin transport and metabolism - Burkholderia sp. CCGE1003
KEGG pathway bgf04980
Organism: Burkholderia sp. CCGE1003 (Prokaryotes > Bacteria > Betaproteobacteria > Burkholderia)
Projected from a reference pathway through KEGG orthologs, so not all of it need apply to this organism.
Class: Organismal Systems > Digestive system

[Interactions and regulation (reference wiring, genes placed by orthology)]
* BC1003_0449 [MMAB] activates Cob(II)alamin by binding.
* Cobamide coenzyme activates BC1003_5806 [MUT].

[Genes]
* BC1003_0449: ATP/cobalamin adenosyltransferase [K00798; EC 2.5.1.17]
* BC1003_5806: methylmalonyl-CoA mutase, large subunit [K01847; EC 5.4.99.2]
* BC1003_0215: methionine synthase [K00548; EC 2.1.1.13]
* BC1003_0216: homocysteine S-methyltransferase [K00548; EC 2.1.1.13]
